One subsystem of sf301 (PaulineGHG/aucomana), a genome-scale metabolic model of an organism or community that the file does not name: 3 reactions and 9 genes.

1. Guanosine 5'-monophosphate phosphohydrolase
   GMP + H2O => guanosine + phosphate  (cytosol)
   Genes: (SF2367) or (SF4405) or (SF0425) or (SF2767)

2. Xanthosine ribohydrolase
   xanthosine + H2O => D-ribofuranose + xanthine  (cytosol)
   Genes: (SF0027) or (SF2247)

3. xanthine:NAD+ oxidoreductase
   xanthine + H2O + NAD+ <=> urate + NADH + H+  (cytosol)
   Genes: (SF2868) or (SF2869) or (SF2870)

Subsystem: guanosine nucleotides degradation I